2702.483 (emmamglass/bacterialvaginosis_interactions): Pentose phosphate pathway
Organism: Gardnerella vaginalis
11 reactions and 18 genes.
The model file names no subsystems; reactions are grouped by the subsystem or pathway that their identifiers have in BiGG, VMH, KEGG or MetaCyc, so a group may be only a fragment of its pathway.
The model names genes by KEGG entries, such as gvg:HMPREF0421_20388. These are probably homologs, not this organism's own genes.

- Ribose 1-phosphate ⇌ alpha-D-Ribose 5-phosphate in the cytosol. Phosphoglucomutase (EC 5.4.2.2, 5.4.2.7), encoded by gvg:HMPREF0421_20388 or stur:STURON_00823.
- D-Xylulose5-phosphate + alpha-D-Ribose 5-phosphate ⇌ Sedoheptulose7-phosphate + Glyceraldehyde3-phosphate in the cytosol. Transketolase (EC 2.2.1.1), encoded by gvg:HMPREF0421_20791 or apv:Apar_0129.
- D-Xylulose5-phosphate + D-Erythrose4-phosphate ⇌ Glyceraldehyde3-phosphate + 6-O-phosphonato-beta-D-fructofuranose in the cytosol. D-Fructose 6-phosphate:D-glyceraldehyde-3-phosphate glycolaldehyde transferase (EC 2.2.1.1), encoded by gvg:HMPREF0421_20791 or apv:Apar_0129.
- ATP + D-Ribose ⇌ ADP + H+ + ribose-5-phosphate in the cytosol. Ribokinase (EC 2.7.1.15), encoded by gvh:HMPREF9231_0377 or hbo:Hbor_09670 or acac:EYQ97_09265.
- ribose-5-phosphate + ATP ⇌ AMP + H+ + PRPP in the cytosol. 5-phosphoribose pyrophosphorylase (EC 2.7.6.1), encoded by gvh:HMPREF9231_0378 or gvh:HMPREF9231_0708.
- ribose-5-phosphate ⇌ D-Ribulose5-phosphate in the cytosol. 5-phosphoribose isomerase (EC 5.3.1.6), encoded by gvh:HMPREF9231_1170.
- D-Ribulose5-phosphate ⇌ D-Xylulose5-phosphate in the cytosol. Erythrose-4-Phosphate Epimerase (EC 5.1.3.1), encoded by gvh:HMPREF9231_0758.
- NADP + 6-Phospho-D-gluconate ⇌ NADPH + CO2 + D-Ribulose5-phosphate in the cytosol. Phosphogluconate Dehydrogenase (Decarboxylating) (EC 1.1.1.351, 1.1.1.44), encoded by gva:HMPREF0424_0180 or gvh:HMPREF9231_0192 or snu:SPNA45_01674.
- deoxyribose-5-phosphate + ADP + H+ ⇌ Thyminose + ATP in the cytosol. Deoxyribokinase (EC 2.7.1.15), encoded by gvh:HMPREF9231_0377 or hbo:Hbor_09670 or acac:EYQ97_09265.
- NADP + beta-D-Glucose 6-phosphate ⇌ NADPH + H+ + 6-phospho-D-glucono-1-5-lactone in the cytosol. 6-phosphoglucose dehydrogenase (EC 1.1.1.49), encoded by gvg:HMPREF0421_21326 or gva:HMPREF0424_0185.
- 6-phospho-D-glucono-1-5-lactone + H2O ⇌ 6-Phospho-D-gluconate + H+ in the cytosol. 6-Phosphogluconolactonase (EC 3.1.1.31), encoded by gva:HMPREF0424_0183 or gvg:HMPREF0421_21328.

Genes: gvh:HMPREF9231_0758, gva:HMPREF0424_0183, gvg:HMPREF0421_21328, gvg:HMPREF0421_20388, stur:STURON_00823, gva:HMPREF0424_0180, gvh:HMPREF9231_0192, snu:SPNA45_01674, gvh:HMPREF9231_0378, gvh:HMPREF9231_0708, gvg:HMPREF0421_20791, apv:Apar_0129, gvh:HMPREF9231_0377, hbo:Hbor_09670, acac:EYQ97_09265, gvg:HMPREF0421_21326, gva:HMPREF0424_0185, gvh:HMPREF9231_1170